One subsystem of 1033739.3 (emmamglass/ProbioticsAndWomensHealth), a genome-scale metabolic model of Kurthia massiliensis: 16 reactions and 21 genes.
The model file names no subsystems; reactions are grouped by the subsystem or pathway that their identifiers have in BiGG, VMH, KEGG or MetaCyc, so a group may be only a fragment of its pathway.
Identifiers like salx:SALLE_v1c03860 are KEGG genes, often of other species, which seem to stand in for this genome's matching genes.

1. Phosphoglucomutase, EC 5.4.2.2, 5.4.2.7
   Ribose 1-phosphate <-> alpha-D-Ribose 5-phosphate  (cytosol)
   Genes: salx:SALLE_v1c03860 or rst:ATY39_03540

2. Transketolase, EC 2.2.1.1
   D-Xylulose5-phosphate + alpha-D-Ribose 5-phosphate <-> Sedoheptulose7-phosphate + Glyceraldehyde3-phosphate  (cytosol)
   Genes: kzo:NCTC404_01646

3. 2-Deoxy-D-Ribose-5-Phosphate Acetaldehyde-Lyase (D-Glyceraldehyde-3-Phosphate-Forming), EC 4.1.2.4
   deoxyribose-5-phosphate <-> Acetaldehyde + Glyceraldehyde3-phosphate  (cytosol)
   Genes: siv:SSIL_2890

4. D-Fructose 6-phosphate:D-glyceraldehyde-3-phosphate glycolaldehyde transferase, EC 2.2.1.1
   D-Xylulose5-phosphate + D-Erythrose4-phosphate <-> Glyceraldehyde3-phosphate + 6-O-phosphonato-beta-D-fructofuranose  (cytosol)
   Genes: kzo:NCTC404_01646

5. Transaldolase, EC 2.2.1.2
   Glyceraldehyde3-phosphate + Sedoheptulose7-phosphate <-> D-fructose-6-phosphate + D-Erythrose4-phosphate  (cytosol)
   Genes: kzo:NCTC404_00470

6. 2-Deoxy-D-ribose 1-phosphate 1,5-phosphomutase, EC 5.4.2.7
   deoxyribose-1-phosphate <-> deoxyribose-5-phosphate  (cytosol)
   Genes: rst:ATY39_03540

7. Deoxyribokinase, EC 2.7.1.15
   ADP + H+ + deoxyribose-5-phosphate <-> Thyminose + ATP  (cytosol)
   Genes: thq:T2812B_09120 or mbj:KQ51_01759 or kur:ASO14_1943

8. Ribokinase, EC 2.7.1.15
   D-Ribose + ATP <-> ribose-5-phosphate + ADP + H+  (cytosol)
   Genes: thq:T2812B_09120 or mbj:KQ51_01759 or kur:ASO14_1943

9. 5-phosphoribose pyrophosphorylase, EC 2.7.6.1
   ATP + ribose-5-phosphate <-> AMP + H+ + PRPP  (cytosol)
   Genes: kur:ASO14_2840

10. 5-phosphoribose isomerase, EC 5.3.1.6
   ribose-5-phosphate <-> D-Ribulose5-phosphate  (cytosol)
   Genes: tte:TTE0146 or pcay:FRD00_24375 or kzo:NCTC404_00454

11. Phosphogluconate Dehydrogenase (Decarboxylating), EC 1.1.1.351, 1.1.1.44
   NADP + 6-Phospho-D-gluconate <-> NADPH + CO2 + D-Ribulose5-phosphate  (cytosol)
   Genes: rst:ATY39_03395 or snu:SPNA45_01674 or mkr:MKOR_00050

12. Erythrose-4-Phosphate Epimerase, EC 5.1.3.1
   D-Ribulose5-phosphate <-> D-Xylulose5-phosphate  (cytosol)
   Genes: kur:ASO14_2193

13. beta-D-Glucose:NADP+ 1-oxoreductase, EC 1.1.1.119, 1.1.1.47
   beta-D-Glucose + NADP <-> Gluconolactone + NADPH + H+  (cytosol)
   Genes: bmh:BMWSH_4190 or shum:STHU_40150

14. beta-D-Glucose:NAD+ 1-oxoreductase, EC 1.1.1.118, 1.1.1.47
   NAD + beta-D-Glucose <-> NADH + H+ + Gluconolactone  (cytosol)
   Genes: bmh:BMWSH_4190 or shum:STHU_40150

15. ATP:(R)-glycerate 2-phosphotransferase, EC 2.7.1.-, 2.7.1.165, 2.7.1.31
   ATP + Glycerate <-> ADP + H+ + 2-Phospho-D-glycerate  (cytosol)
   Genes: psyo:PB01_04460 or caer:CSV91_07250

16. Gluconokinase, EC 2.7.1.12
   GLCN + ATP <-> ADP + H+ + 6-Phospho-D-gluconate  (cytosol)
   Genes: rst:ATY39_03400

Subsystem: Pentose phosphate pathway